# Lipoic acid metabolism - Thermococcus sp. AM4
KEGG pathway tha00785
Organism: Thermococcus sp. AM4 (Prokaryotes > Archaea > Methanobacteriota > Thermococcus)
The steps and any description are KEGG's general ones. This genome's genes are matched to them by orthology.
Class: Metabolism > Metabolism of cofactors and vitamins

## Glycine cleavage system (module M00621, partly present)
Step 1: Glycine + Lipoylprotein <=> [Protein]-S8-aminomethyldihydrolipoyllysine + CO2 (R03425, EC 1.4.4.2). Catalysed by glycine cleavage system P protein (glycine dehydrogenase) subunit 1: TAM4_1744; glycine cleavage system P protein (glycine dehydrogenase) subunit 2: TAM4_1701.
Step 2: [Protein]-S8-aminomethyldihydrolipoyllysine + Tetrahydrofolate <=> Dihydrolipoylprotein + 5,10-Methylenetetrahydrofolate + Ammonia (R04125, EC 2.1.2.10). Catalysed by glycine cleavage system T protein (aminomethyltransferase): TAM4_1339.
Step 3: Dihydrolipoylprotein <=> Lipoylprotein. Reaction R03815. No gene is listed for this step.
Step 4: From the substrate of step 2: Glycine + Tetrahydrofolate => Ammonia + 5,10-Methylenetetrahydrofolate. Glycine + Tetrahydrofolate + NAD+ <=> 5,10-Methylenetetrahydrofolate + Ammonia + CO2 + NADH + H+ (R01221, EC 1.4.1.27). Catalysed by glycine cleavage system P protein (glycine dehydrogenase) subunit 1: TAM4_1744; glycine cleavage system P protein (glycine dehydrogenase) subunit 2: TAM4_1701; glycine cleavage system T protein (aminomethyltransferase): TAM4_1339; glycine cleavage system H protein: TAM4_835.

## Further reactions
  [Glycine cleavage system H]-N6-octanoyl-L-lysine <=> Dihydrolipoylprotein (R12691). Catalysed by lipoyl synthase: TAM4_1267; lipoyl synthase: TAM4_1759.
  (R)-Lipoate => Lipoyl-AMP. ATP + (R)-Lipoate <=> Diphosphate + Lipoyl-AMP (R07770, EC 6.3.1.20). Catalysed by lipoate---protein ligase: TAM4_1169, TAM4_855.
  Octanoic acid => [Lipoyl-carrier protein E2]-N6-octanoyl-L-lysine. ATP + Octanoic acid + Lipoyl-carrier protein E2 <=> [Lipoyl-carrier protein E2]-N6-octanoyl-L-lysine + AMP + Diphosphate (R12429, EC 6.3.1.20). Catalysed by lipoate---protein ligase: TAM4_1169, TAM4_855.
  (R)-Lipoate => Lipoylprotein. ATP + (R)-Lipoate + Glycine cleavage system H <=> Lipoylprotein + AMP + Diphosphate (R12433, EC 6.3.1.20). Catalysed by lipoate---protein ligase: TAM4_1169, TAM4_855.
  Dihydrolipoate => Dihydrolipoyl-AMP. ATP + Dihydrolipoate <=> Dihydrolipoyl-AMP + Diphosphate (R12434). Catalysed by lipoate---protein ligase: TAM4_1169, TAM4_855.
  (R)-Lipoate => Enzyme N6-(lipoyl)lysine. ATP + (R)-Lipoate + Lipoyl-carrier protein E2 <=> Enzyme N6-(lipoyl)lysine + AMP + Diphosphate (R12449, EC 6.3.1.20). Catalysed by lipoate---protein ligase: TAM4_1169, TAM4_855.

## Modules complete in this genome
  Pyruvate oxidation, pyruvate => acetyl-CoA (M00307)
